One subsystem of AGORA2 Streptococcus agalactiae GB00219, a genome-scale metabolic model of Streptococcus agalactiae GB00219, version 2.01: 4 reactions and 3 genes.

reaction | equation | compartment | EC | gene rule | PMID
Dimethylallyltranstransferase | Dimethylallyl diphosphate + Isopentenyl diphosphate => Geranyl diphosphate + Diphosphate | cytosol | 2.5.1.1 | unknown gene and SAG0317_RS13525 and unknown genes | -
Geranyltranstransferase | Geranyl diphosphate + Isopentenyl diphosphate => Farnesyl diphosphate + Diphosphate | cytosol | 2.5.1.10 | unknown genes and SAG0317_RS13525) or SAG0317_RS13525 | -
Farnesyltranstransferase | Farnesyl diphosphate + Isopentenyl diphosphate => 2-trans,6-trans,10-trans-geranylgeranyl diphosphate(3-) + Diphosphate | cytosol | 2.5.1.29 | SAG0317_RS13985 | -
Farnesyltranstransferase (Trans, Trans, Cis-Geranylgeranyl Diphosphate-Generating) | Farnesyl diphosphate + Isopentenyl diphosphate => Diphosphate + trans,trans,cis-Geranylgeranyl diphosphate | cytosol | 2.5.1.- | SAG0317_RS11195 | -

Subsystem: Cholesterol metabolism